Nucleotide salvage pathway in Ralstonia sp. 5_7_47FAA
Subsystem of AGORA 1.03 Ralstonia sp. 5_7_47FAA, a genome-scale metabolic model of Ralstonia sp. 5_7_47FAA. It holds 4 reactions and 5 genes.

1. Adenine Phosphoribosyltransferase (ADPT), EC 2.4.2.7, 2.4.2.8
   Adenine + 5-Phospho-alpha-D-ribose 1-diphosphate -> AMP + Diphosphate  (cytosol)
   Genes: 658664.3.peg.1496

2. Guanine Phosphoribosyltransferase (GUAPRT), EC 2.4.2.22, 2.4.2.7, 2.4.2.8
   Guanine + 5-Phospho-alpha-D-ribose 1-diphosphate -> GMP + Diphosphate  (cytosol)
   Genes: 658664.3.peg.3783 or 658664.3.peg.4543

3. Hypoxanthine Phosphoribosyltransferase (Hypoxanthine) (HXPRT), EC 2.4.2.8
   Hypoxanthine + 5-Phospho-alpha-D-ribose 1-diphosphate -> IMP + Diphosphate  (cytosol)
   Genes: 658664.3.peg.4543

4. uracil phosphoribosyltransferase (UPPRT), EC 2.4.2.9
   5-Phospho-alpha-D-ribose 1-diphosphate + uracil -> Diphosphate + UMP  (cytosol)
   Genes: 658664.3.peg.2221 or (658664.3.peg.2221 and 658664.3.peg.3214)